One subsystem of AGORA 1.03 Clostridium sticklandii DSM 519, a genome-scale metabolic model of Clostridium sticklandii DSM 519: 11 reactions and 8 genes.

1. adenylsuccinate lyase, EC 4.3.2.2
   N6-(1,2-Dicarboxyethyl)-AMP ⇌ AMP + Fumarate  (cytosol)
   Genes: 499177.3.peg.1226

2. adenylosuccinate lyase, EC 4.3.2.2
   (S)-2-[5-Amino-1-(5-phospho-D-ribosyl)imidazole-4-carboxamido]succinate ⇌ 5-Amino-1-(5-Phospho-D-ribosyl)imidazole-4-carboxamide + Fumarate  (cytosol)
   Genes: 499177.3.peg.1226

3. Phosphoribosylaminoimidazolecarboxamide Formyltransferase, EC 2.1.2.3
   10-Formyltetrahydrofolate + 5-Amino-1-(5-Phospho-D-ribosyl)imidazole-4-carboxamide ⇌ 5-Formamido-1-(5-phospho-D-ribosyl)imidazole-4-carboxamide + 5,6,7,8-Tetrahydrofolate  (cytosol)
   Genes: 499177.3.peg.337

4. IMP Cyclohydrolase, EC 2.1.2.3, 3.5.4.10
   H2O + IMP ⇌ 5-Formamido-1-(5-phospho-D-ribosyl)imidazole-4-carboxamide  (cytosol)
   Genes: 499177.3.peg.337

5. Glutamine Phosphoribosyldiphosphate Amidotransferase, EC 2.4.2.14
   L-glutamine + H2O + 5-Phospho-alpha-D-ribose 1-diphosphate → L-glutamate(1-) + Diphosphate + 5-Phospho-beta-D-ribosylamine  (cytosol)
   Genes: 499177.3.peg.334

6. phosphoribosylglycinamide synthetase
   ATP + Glycine + 5-Phospho-beta-D-ribosylamine → ADP + N1-(5-Phospho-D-ribosyl)glycinamide + H+ + phosphate  (cytosol)
   Genes: 499177.3.peg.338

7. phosphoribosylglycinamide formyltransferase, irreversible
   10-Formyltetrahydrofolate + N1-(5-Phospho-D-ribosyl)glycinamide → N2-Formyl-N1-(5-phospho-D-ribosyl)glycinamide + H+ + 5,6,7,8-Tetrahydrofolate  (cytosol)
   Genes: 499177.3.peg.336

8. Phosphoribosylformylglycinamidine Synthase, EC 6.3.5.3
   ATP + N2-Formyl-N1-(5-phospho-D-ribosyl)glycinamide + L-glutamine + H2O → ADP + 2-(Formamido)-N1-(5-phospho-D-ribosyl)acetamidine + L-glutamate(1-) + H+ + phosphate  (cytosol)
   Genes: 499177.3.peg.338

9. phosphoribosylaminoimidazole synthase, EC 6.3.3.1
   ATP + 2-(Formamido)-N1-(5-phospho-D-ribosyl)acetamidine → ADP + 5-amino-1-(5-phospho-D-ribosyl)imidazole + 2 H+ + phosphate  (cytosol)
   Genes: 499177.3.peg.335

10. Phosphoribosylaminoimidazole carboxylase
   5-amino-1-(5-phospho-D-ribosyl)imidazole + ATP + Bicarbonate → 5-amino-1-(5-phospho-D-ribosyl)imidazole-4-carboxylate + ADP + H+ + phosphate  (cytosol)
   Genes: 499177.3.peg.332

11. phosphoribosylaminoimidazolesuccinocarboxamide synthase, EC 6.3.2.6
   5-amino-1-(5-phospho-D-ribosyl)imidazole-4-carboxylate + L-aspartate(1-) + ATP → (S)-2-[5-Amino-1-(5-phospho-D-ribosyl)imidazole-4-carboxamido]succinate + ADP + H+ + phosphate  (cytosol)
   Genes: 499177.3.peg.333

Genes: 499177.3.peg.1226, 499177.3.peg.337, 499177.3.peg.332, 499177.3.peg.336, 499177.3.peg.334, 499177.3.peg.338, 499177.3.peg.335, 499177.3.peg.333

Subsystem: Purine synthesis